Starch and sucrose metabolism in Lacticaseibacillus casei
Subsystem of Lactobacillus casei strain HZ-1 (Tjmoutinho/Lactobacillus), a genome-scale metabolic model of Lacticaseibacillus casei. It holds 11 reactions and 14 genes.
The model file names no subsystems; reactions are grouped by the subsystem or pathway that their identifiers have in BiGG, VMH, KEGG or MetaCyc, so a group may be only a fragment of its pathway.

reaction | equation | compartment | EC | gene rule | PMID
ATP:alpha-D-glucose-1-phosphate adenylyltransferase | ATP + Glucose-1-phosphate <-> PPi + ADPglucose | cytosol | 2.7.7.27 | 1582__SBML_DOTYSBML_DOT__peg_._2595 and 1582__SBML_DOTYSBML_DOT__peg_._2596 | -
alpha,alpha-Trehalose:orthophosphate beta-D-glucosyltransferase | Phosphate + TRHL <-> D-Glucose + beta-D-Glucose 1-phosphate | cytosol | 2.4.1.64 | 1582__SBML_DOTYSBML_DOT__peg_._659 | -
Maltose:phosphate 1-beta-D-glucosyltransferase | Phosphate + Maltose <-> D-Glucose + beta-D-Glucose 1-phosphate | cytosol | 2.4.1.8 | 1582__SBML_DOTYSBML_DOT__peg_._659 | -
alpha,alpha-Trehalose-6-phosphate phosphoglucohydrolase | H2O + Trehalose 6-phosphate <-> D-Glucose + D-glucose-6-phosphate | cytosol | 3.2.1.122, 3.2.1.93 | 1582__SBML_DOTYSBML_DOT__peg_._69 or 1582__SBML_DOTYSBML_DOT__peg_._692 | -
Maltodextrin glucosidase (maltotriose) | H2O + Amylotriose <-> D-Glucose + Maltose | cytosol | 2.4.1.8, 3.2.1.20 | 1582__SBML_DOTYSBML_DOT__peg_._662 | -
maltose glucohydrolase | H2O + Maltose -> 2 D-Glucose | cytosol | 3.2.1.20 | 1582__SBML_DOTYSBML_DOT__peg_._662 or 1582__SBML_DOTYSBML_DOT__peg_._71 | -
beta-D-Glucose 1-phosphate 1,6-phosphomutase | beta-D-Glucose 1-phosphate <-> beta-D-Glucose 6-phosphate | cytosol | 5.4.2.6 | (1582__SBML_DOTYSBML_DOT__peg_._2973 or 1582__SBML_DOTYSBML_DOT__peg_._658) or (1582__SBML_DOTYSBML_DOT__peg_._2973 or 1582__SBML_DOTYSBML_DOT__peg_._658) | -
cellobiose glucohydrolase | H2O + CELB -> 2 beta-D-Glucose | cytosol | 3.2.1.21 | 1582__SBML_DOTYSBML_DOT__peg_._320 or 1582__SBML_DOTYSBML_DOT__peg_._767 | -
3-phospho-D-glyceroyl-phosphate:alpha-D-glucose-1-phosphate 6-phosphotransferase | H+ + Glucose-1-phosphate + 1,3-Bisphospho-D-glycerate <-> 3-Phosphoglycerate + alpha-D-glucose-1,6-biphosphate | cytosol | 2.7.1.106 | 1582__SBML_DOTYSBML_DOT__peg_._2113 | -
Maltose-6'-phosphate 6-phosphoglucohydrolase | H2O + maltose-6-phosphate -> D-Glucose + D-glucose-6-phosphate | cytosol | 3.2.1.122 | 1582__SBML_DOTYSBML_DOT__peg_._1884 or 1582__SBML_DOTYSBML_DOT__peg_._2979 | -
cellobiose glucohydrolase | H2O + CELB -> 2 D-Glucose | cytosol | 3.2.1.21, 3.2.1.74 | 1582__SBML_DOTYSBML_DOT__peg_._320 or 1582__SBML_DOTYSBML_DOT__peg_._767 | -